One subsystem of ST32111_grampos_2022gapclosed (jeremymchacon/comets_protocols), a genome-scale metabolic model of an organism or community that the file does not name: 8 reactions and 13 genes.
The model file names no subsystems; reactions are grouped by the subsystem or pathway that their identifiers have in BiGG, VMH, KEGG or MetaCyc, so a group may be only a fragment of its pathway.

1. Glutaminase, EC 6.3.5.5
   L-Glutamine + H2O → L-Glutamate + Ammonium  (periplasm)
   Genes: ST2785554554

2. Glutamine synthetase, EC 6.3.1.2
   ATP + L-Glutamate + Ammonium → ADP + L-Glutamine + H+ + Phosphate  (cytosol)
   Genes: G_ST2785556165 or ST2785557824 or (G_ST2785557763 and ST2785557840 and ST2785558411)

3. Glutaminase, EC 6.3.5.5
   L-Glutamine + H2O → L-Glutamate + Ammonium  (cytosol)
   Genes: ST2785555764

4. Glutamate Decarboxylase, EC 4.1.1.15
   L-Glutamate + H+ → 4-Aminobutanoate + CO2  (cytosol)
   Genes: ST2785553652

5. Glutamate dehydrogenase  NAD, EC 1.4.1.4
   L-Glutamate + H2O + Nicotinamide adenine dinucleotide → 2-Oxoglutarate + H+ + Nicotinamide adenine dinucleotide - reduced + Ammonium  (cytosol)
   Genes: ST2785557158

6. Glutamate dehydrogenase (NADP), EC 1.4.1.4
   L-Glutamate + H2O + Nicotinamide adenine dinucleotide phosphate ⇌ 2-Oxoglutarate + H+ + Nicotinamide adenine dinucleotide phosphate - reduced + Ammonium  (cytosol)
   Genes: ST2785560664

7. Glutamate synthase  NADH2, EC 1.4.1.14
   2-Oxoglutarate + L-Glutamine + H+ + Nicotinamide adenine dinucleotide - reduced → 2 L-Glutamate + Nicotinamide adenine dinucleotide  (cytosol)
   Genes: ST2785552924

8. Glutamate synthase (NADPH), EC 1.4.1.13
   2-Oxoglutarate + L-Glutamine + H+ + Nicotinamide adenine dinucleotide phosphate - reduced → 2 L-Glutamate + Nicotinamide adenine dinucleotide phosphate  (cytosol)
   Genes: G_ST2785558012 and ST2785558013

Subsystem: Glutamate metabolism